One subsystem of 28035.9 (emmamglass/PATHGENN), a genome-scale metabolic model of Staphylococcus lugdunensis: 22 reactions and 23 genes.
The model file names no subsystems; reactions are grouped by the subsystem or pathway that their identifiers have in BiGG, VMH, KEGG or MetaCyc, so a group may be only a fragment of its pathway.
The model names genes by KEGG entries, such as slg:SLGD_02109. These are probably homologs, not this organism's own genes.

- L-Tyrosine + 2-Oxoglutarate <-> p-hydroxyphenylpyruvate + L-Glutamate in the cytosol. Tyrosine Transaminase (EC 2.6.1.1, 2.6.1.5, 2.6.1.57), encoded by slg:SLGD_02109 or mdv:C5Q96_00430 or tphg:FUT81_09625.
- delta-Tocopherol + S-Adenosyl-L-methionine -> beta-Tocopherol + S-Adenosyl-homocysteine + H+ in the cytosol. RXN-2562 (EC 2.1.1.95), encoded by enn:FRE64_10070.
- 2-Octaprenyl-3-methyl-5-hydroxy-6-methoxy-1,4-benzoquinone + S-Adenosyl-L-methionine <-> Ubiquinone-8 + S-Adenosyl-homocysteine + 3 H+ in the cytosol. R05614 (EC 2.1.1.64), encoded by span:AWL63_07680.
- 2-Octaprenyl-6-hydroxyphenol + S-Adenosyl-L-methionine <-> 2-Octaprenyl-6-methoxyphenol + S-Adenosyl-homocysteine + H+ in the cytosol. S-Adenosyl-L-Methionine:3-(All-Trans-Octaprenyl)Benzene-1,2-Diol 2-O-Methyltransferase (EC 2.1.1.222), encoded by span:AWL63_07680.
- 3-Polyprenylcatechol + S-Adenosyl-L-methionine <-> 2-Polyprenyl-6-methoxyphenol + S-Adenosyl-homocysteine + H+ in the cytosol. S-Adenosyl-L-Methionine:3-Polyprenylcatechol 1-O-Methyltransferase; (EC 2.1.1.-, 2.1.1.222), encoded by span:AWL63_07680.
- 2-Polyprenyl-3-methyl-5-hydroxy-6-methoxy-1,4-benzoquinone + S-Adenosyl-L-methionine <-> S-Adenosyl-homocysteine + Q in the cytosol. R08781 (EC 2.1.1.114, 2.1.1.64), encoded by span:AWL63_07680.
- 2-Polyprenyl-6-methoxy-1,4-benzoquinone + S-Adenosyl-L-methionine <-> 2-Polyprenyl-3-methyl-6-methoxy-1,4-benzoquinone + S-Adenosyl-homocysteine + H+ in the cytosol. R08774 (EC 2.1.1.201), encoded by slg:SLGD_01436.
- S-Adenosyl-L-methionine + 2dmmq7 <-> S-Adenosyl-homocysteine + H+ + mql7 in the cytosol. S-Adenosyl-L-Methione:Demethylmenaquinone Methyltransferase (EC 2.1.1.163), encoded by slg:SLGD_01436.
- Demethylmenaquinol + S-Adenosyl-L-methionine <-> S-Adenosyl-homocysteine + H+ + Menaquinol in the cytosol. S-adenosyl-L-methione:demethylmenaquinol methyltransferase (EC 2.1.1.163), encoded by slg:SLGD_01436.
- mql7 + NADH + H+ <-> Menaquinol + NAD in the cytosol. Nadh:Menaquinone Oxidoreductase (EC 1.6.5.2), encoded by asx:CDL62_16790 or tmo:TMO_c0137 or pdh:B9T62_06150 or esj:SJ05684_b55300 or swa:A284_10550 or pep:AQ505_17415.
- gamma-Tocopherol + S-Adenosyl-L-methionine -> Vitamin E + S-Adenosyl-homocysteine + H+ in the cytosol. S-adenosyl-L-methionine:gamma-tocopherol 5-O-methyltransferase (EC 2.1.1.95), encoded by enn:FRE64_10070.
- 4-Hydroxybenzoyl-CoA + H2O -> 4-Hydroxybenzoate + CoA + H+ in the cytosol. 4-Hydroxybenzoyl-CoA hydrolase (EC 3.1.2.23), encoded by ebh:BSEPE_1076.
- Chorismate <-> Isochorismate in the cytosol. Menf (EC 5.4.4.2, 5.4.99.6), encoded by slg:SLGD_01830.
- 2-Oxoglutarate + H+ + Isochorismate -> CO2 + 2-Succinyl-5-enolpyruvyl-6-hydroxy-3-cyclohexene-1-carboxylate in the cytosol. Sephchc Synthase (EC 2.2.1.9), encoded by slg:SLGD_01829.
- 2-Succinyl-5-enolpyruvyl-6-hydroxy-3-cyclohexene-1-carboxylate -> SHCHC + Pyruvate in the cytosol. 5-Enolpyruvoyl-6-Hydroxy-2-Succinylcyclohex-3-Ene-1-Carboxylate Pyruvate-Lyase [(1R,6R)-6-Hydroxy-2-Succinylcyclohexa-2,4-Diene-1-Carboxylate-Forming] (EC 4.2.99.20), encoded by spc:Sputcn32_0309 or kmi:VW41_15530 or slg:SLGD_01828.
- SHCHC -> H2O + Succinylbenzoate in the cytosol. (1R,6R)-6-hydroxy-2-succinylcyclohexa-2,4-diene-1-carboxylate hydrolyase (2-succinylbenzoate-forming) (EC 4.2.1.113), encoded by slg:SLGD_01144.
- Succinylbenzoate + ATP + CoA -> Succinylbenzoyl-CoA + PPi + AMP + H+ in the cytosol. O-Succinylbenzoate:CoA ligase (AMP-forming) (EC 6.2.1.26), encoded by sln:SLUG_11410.
- H+ + Succinylbenzoyl-CoA <-> 1,4-Dihydroxy-2-naphthoyl-CoA + H2O in the cytosol. Naphthoate Synthase (EC 4.1.3.36), encoded by slg:SLGD_01827.
- H2O + 1,4-Dihydroxy-2-naphthoyl-CoA -> CoA + H+ + 1-4-Dihydroxy-2-naphthoate in the cytosol. 1,4-dihydroxy-2-naphthoyl-CoA hydrolase (EC 3.1.2.28), encoded by seqo:SE1039_07050.
- 1-4-Dihydroxy-2-naphthoate + Phytyl diphosphate -> Demethylphylloquinone + CO2 + PPi + 2 H+ in the cytosol. rxn04673 (EC 2.5.1.-), encoded by slg:SLGD_01831.
- S-Adenosyl-L-methionine + Demethylphylloquinone -> Vitamin K1 + S-Adenosyl-homocysteine + H+ in the cytosol. rxn04674 (EC 2.1.1.163), encoded by slg:SLGD_01436.
- 2-Octaprenyl-6-methoxy-1,4-benzoquinone + S-Adenosyl-L-methionine -> 2-Octaprenyl-3-methyl-6-methoxy-1,4-benzoquinone + S-Adenosyl-homocysteine + H+ in the cytosol. rxn03397_c (EC 2.1.1.201), encoded by slg:SLGD_01436.

Genes: slg:SLGD_02109, mdv:C5Q96_00430, tphg:FUT81_09625, asx:CDL62_16790, tmo:TMO_c0137, pdh:B9T62_06150, esj:SJ05684_b55300, swa:A284_10550, pep:AQ505_17415, spc:Sputcn32_0309, kmi:VW41_15530, slg:SLGD_01828, sln:SLUG_11410, enn:FRE64_10070, slg:SLGD_01827, slg:SLGD_01831, slg:SLGD_01144, ebh:BSEPE_1076, seqo:SE1039_07050, span:AWL63_07680, slg:SLGD_01830, slg:SLGD_01436, slg:SLGD_01829

Subsystem: Ubiquinone and other terpenoid-quinone biosynthesis